Pentose phosphate pathway in Blautia nov ERR2221404
Subsystem of AGORA2 Blautia nov ERR2221404, a genome-scale metabolic model of Blautia nov ERR2221404, version 2.01. It holds 18 reactions and 31 genes.

1. Deoxyribokinase, EC 2.7.1.15
   ATP + 2-deoxy-D-ribose -> 2-deoxy-D-ribose 5-phosphate(2-) + ADP + H+  (cytosol)
   Genes: ERR2221404.contigs.RAST.CDS.557 or ERR2221404.contigs.RAST.CDS.3328

2. 2-Deoxy-D-Ribose 1-Phosphate 1, 5-Phosphomutase Ec:5.4.2.7
   2-Deoxy-D-ribose 1-phosphate <-> 2-deoxy-D-ribose 5-phosphate(2-)  (cytosol)
   Genes: ERR2221404.contigs.RAST.CDS.2085

3. 2-dehydro-3-deoxy-D-gluconate-6-phosphate, EC 4.1.2.14
   2-Dehydro-3-deoxy-D-gluconate 6-phosphate <-> Glyceraldehyde 3-phosphate + Pyruvate  (cytosol)
   Genes: ERR2221404.contigs.RAST.CDS.2731 and ERR2221404.contigs.RAST.CDS.2731

4. Transaldolase, EC 2.2.1.2
   Glyceraldehyde 3-phosphate + Sedoheptulose 7-phosphate <-> D-Erythrose 4-phosphate + D-Fructose 6-phosphate  (cytosol)
   Genes: ERR2221404.contigs.RAST.CDS.1267

5. Sedoheptulose 1,7-bisphosphate D-glyceraldehyde-3-phosphate-lyase, EC 4.1.2.13
   Sedoheptulose 1,7-bisphosphate <-> Dihydroxyacetone phosphate + D-Erythrose 4-phosphate  (cytosol)
   Genes: ERR2221404.contigs.RAST.CDS.575 or ERR2221404.contigs.RAST.CDS.2313

6. Transketolase, EC 2.2.1.1
   D-Erythrose 4-phosphate + D-xylulose 5-phosphate(2-) <-> D-Fructose 6-phosphate + Glyceraldehyde 3-phosphate  (cytosol)
   Genes: (ERR2221404.contigs.RAST.CDS.702 or ERR2221404.contigs.RAST.CDS.1269 or ERR2221404.contigs.RAST.CDS.561) or (ERR2221404.contigs.RAST.CDS.560 or ERR2221404.contigs.RAST.CDS.703 or ERR2221404.contigs.RAST.CDS.1268)

7. Transketolase, EC 2.2.1.1
   alpha-D-Ribose 5-phosphate + D-xylulose 5-phosphate(2-) <-> Glyceraldehyde 3-phosphate + Sedoheptulose 7-phosphate  (cytosol)
   Genes: (ERR2221404.contigs.RAST.CDS.561 or ERR2221404.contigs.RAST.CDS.702 or ERR2221404.contigs.RAST.CDS.1269) or (ERR2221404.contigs.RAST.CDS.703 or ERR2221404.contigs.RAST.CDS.1268 or ERR2221404.contigs.RAST.CDS.560)

8. ATPSedoheptulose 7-phosphate 1-phosphotransferase, EC 2.7.1.11
   ATP + Sedoheptulose 7-phosphate -> ADP + H+ + Sedoheptulose 1,7-bisphosphate  (cytosol)
   Genes: ERR2221404.contigs.RAST.CDS.1262 or ERR2221404.contigs.RAST.CDS.2941 or ERR2221404.contigs.RAST.CDS.2224 or ERR2221404.contigs.RAST.CDS.475

9. 6-Phosphogluconolactonase, EC 3.1.1.31
   6-phospho-D-glucono-1,5-lactone + H2O -> 6-Phospho-D-gluconate + H+  (cytosol)
   Genes: ERR2221404.contigs.RAST.CDS.472

10. Phosphopentomutase, EC 5.4.2.-, 5.4.2.2, 5.4.2.7
   alpha-D-Ribose 1-phosphate <-> alpha-D-Ribose 5-phosphate  (cytosol)
   Genes: ERR2221404.contigs.RAST.CDS.2085

11. Phosphoribosylpyrophosphate Synthetase, EC 2.7.6.1
   ATP + alpha-D-Ribose 5-phosphate <-> AMP + H+ + 5-Phospho-alpha-D-ribose 1-diphosphate  (cytosol)
   Genes: ERR2221404.contigs.RAST.CDS.2776 or ERR2221404.contigs.RAST.CDS.1999

12. Ribose-5-Phosphate Isomerase, EC 5.3.1.6
   alpha-D-Ribose 5-phosphate <-> D-ribulose 5-phosphate(2-)  (cytosol)
   Genes: ERR2221404.contigs.RAST.CDS.2806 or ERR2221404.contigs.RAST.CDS.2379

13. Ribulose 5-Phosphate 3-Epimerase, EC 5.1.3.1
   D-ribulose 5-phosphate(2-) <-> D-xylulose 5-phosphate(2-)  (cytosol)
   Genes: ERR2221404.contigs.RAST.CDS.762

14. Ribokinase, EC 2.7.1.15
   ATP + D-ribose -> ADP + H+ + alpha-D-Ribose 5-phosphate  (cytosol)
   Genes: ERR2221404.contigs.RAST.CDS.3328 or ERR2221404.contigs.RAST.CDS.557

15. D-Ribulokinase, EC 2.7.1.47
   ATP + D-ribulose -> ADP + H+ + D-ribulose 5-phosphate(2-)  (cytosol)
   Genes: ERR2221404.contigs.RAST.CDS.2643

16. L-ribulokinase (L-ribulose), EC 2.7.1.16
   ATP + L-Ribulose -> ADP + H+ + L-Ribulose 5-phosphate  (cytosol)
   Genes: ERR2221404.contigs.RAST.CDS.2643

17. Xylitol Dehydrogenase (D-Xyulose-Forming), EC 1.1.1.9
   NAD+ + xylitol <-> H+ + NADH + D-xylulose  (cytosol)
   Genes: ERR2221404.contigs.RAST.CDS.700

18. Xylulokinase, EC 2.7.1.17
   ATP + D-xylulose -> ADP + H+ + D-xylulose 5-phosphate(2-)  (cytosol)
   Genes: ERR2221404.contigs.RAST.CDS.2968 or ERR2221404.contigs.RAST.CDS.2664 or ERR2221404.contigs.RAST.CDS.1276 or ERR2221404.contigs.RAST.CDS.2311 or ERR2221404.contigs.RAST.CDS.1274 or ERR2221404.contigs.RAST.CDS.2932

Genes: ERR2221404.contigs.RAST.CDS.557, ERR2221404.contigs.RAST.CDS.3328, ERR2221404.contigs.RAST.CDS.2731, ERR2221404.contigs.RAST.CDS.575, ERR2221404.contigs.RAST.CDS.2313, ERR2221404.contigs.RAST.CDS.1262, ERR2221404.contigs.RAST.CDS.2941, ERR2221404.contigs.RAST.CDS.2224, ERR2221404.contigs.RAST.CDS.475, ERR2221404.contigs.RAST.CDS.472, ERR2221404.contigs.RAST.CDS.2085, ERR2221404.contigs.RAST.CDS.2776, ERR2221404.contigs.RAST.CDS.1999, ERR2221404.contigs.RAST.CDS.2643, ERR2221404.contigs.RAST.CDS.762, ERR2221404.contigs.RAST.CDS.2806, ERR2221404.contigs.RAST.CDS.2379, ERR2221404.contigs.RAST.CDS.1267, ERR2221404.contigs.RAST.CDS.561, ERR2221404.contigs.RAST.CDS.702, ERR2221404.contigs.RAST.CDS.1269, ERR2221404.contigs.RAST.CDS.703, ERR2221404.contigs.RAST.CDS.1268, ERR2221404.contigs.RAST.CDS.560, ERR2221404.contigs.RAST.CDS.2968, ERR2221404.contigs.RAST.CDS.2664, ERR2221404.contigs.RAST.CDS.1276, ERR2221404.contigs.RAST.CDS.2311, ERR2221404.contigs.RAST.CDS.1274, ERR2221404.contigs.RAST.CDS.2932, ERR2221404.contigs.RAST.CDS.700